Organism: Homo sapiens
Category: Metabolic

Summary:
A triglyceride (TG, triacylglycerol, TAG, or triacylglyceride) is an ester derived from glycerol and three fatty acids. Triglycerides are the main constituents of body fat in humans and other animals, as well as vegetable fat. They are also present in the blood to enable the bidirectional transference of adipose fat and blood glucose from the liver, and are a major component of human skin oils. (Wikipedia) De novo biosynthesis of triglycerides is also known as the phosphatidic acid pathway, and it is mainly associated with the liver and adipose tissue. All membrane-localized enzymes are coloured dark green in the image. First, dihydroxyacetone phosphate (or glycerone phosphate) from glycolysis is used by the cytosolic enzyme glycerol-3-phosphate dehydrogenase [NAD(+)] to synthesize sn-glycerol 3-phosphate. Second, the mitochondrial outer membrane enzyme glycerol-3-phosphate acyltransferase esterifies an acyl-group to the sn-1 position of sn-glycerol 3-phosphate to form 1-acyl-sn-glycerol 3-phosphate (lysophosphatidic acid or LPA). The next three steps are localized to the endoplasmic reticulum membrane. The enzyme 1-acyl-sn-glycerol-3-phosphate acyltransferase converts LPA into phosphatidic acid (1,2-diacyl-sn-glycerol 3-phosphate) by esterifying an acyl-group to the sn-2 position of the glycerol backbone. Next, magnesium-dependent phosphatidate phosphatase catalyzes the conversion of phosphatidic acid into diacylglycerol. Last, the enzyme diacylglycerol O-acyltransferase synthesizes triacylglycerol from diacylglycerol and a fatty acyl-CoA.

Reactions and transport:
1. NADH + Dihydroxyacetone phosphate + Hydrogen Ion => NAD + Glycerol 3-phosphate; catalyst: Glycerol-3-phosphate dehydrogenase [NAD(+)], cytoplasmic (GPD1)
2. Oleoyl-CoA + Glycerol 3-phosphate => Coenzyme A + LPA(18:1(9Z)/0:0); catalyst: Glycerol-3-phosphate acyltransferase 1, mitochondrial (GPAM)
3. LPA(18:1(9Z)/0:0) + alpha-Linolenoyl-CoA => Coenzyme A + PA(18:1(9Z)/18:3(9Z,12Z,15Z)); catalyst: 1-acyl-sn-glycerol-3-phosphate acyltransferase alpha (AGPAT1)
4. Water + PA(18:1(9Z)/18:3(9Z,12Z,15Z)) => DG(18:1(9Z)/18:3(9Z,12Z,15Z)/0:0) + Phosphate; catalyst: Phosphatidate phosphatase LPIN1 (LPIN1)
5. DG(18:1(9Z)/18:3(9Z,12Z,15Z)/0:0) + Adrenoyl-CoA => Coenzyme A + TG(18:1(9Z)/18:3(9Z,12Z,15Z)/22:4(7Z,10Z,13Z,16Z)); catalyst: Diacylglycerol O-acyltransferase 1 (DGAT1)

Linked pathways:
Glycolysis via Dihydroxyacetone phosphate

Proteins:
Glycerol-3-phosphate acyltransferase 1, mitochondrial (GPAM, Q9HCL2); Glycerol-3-phosphate dehydrogenase [NAD(+)], cytoplasmic (GPD1, P21695); 1-acyl-sn-glycerol-3-phosphate acyltransferase alpha (AGPAT1, Q99943); Diacylglycerol O-acyltransferase 1 (DGAT1, O75907); Phosphatidate phosphatase LPIN1 (LPIN1, Q14693)

Metabolites:
Adrenoyl-CoA; Coenzyme A; DG(18:1(9Z)/18:3(9Z,12Z,15Z)/0:0); Dihydroxyacetone phosphate; Glycerol 3-phosphate; Hydrogen Ion; LPA(18:1(9Z)/0:0); NAD; NADH; Oleoyl-CoA; PA(18:1(9Z)/18:3(9Z,12Z,15Z)); Phosphate; TG(18:1(9Z)/18:3(9Z,12Z,15Z)/22:4(7Z,10Z,13Z,16Z)); Water; alpha-Linolenoyl-CoA

References:
PMID 18238778, PMID 21873652, PMID 16214399, PMID 8944226, PMID 24549054, PMID 7772607, PMID 14702039, PMID 17974005

Pathway: De Novo Triacylglycerol Biosynthesis TG(18:1(9Z)/18:3(9Z,12Z,15Z)/22:4(7Z,10Z,13Z,16Z)) (SMP0022473, PW023348)